Cardiolipin Biosynthesis CL(13:0/13:0/a-15:0/i-24:0) (SMP0303292)

Organism: Mus musculus
Category: Metabolite Pathway / Metabolic

Summary
Cardiolipin (CL) is an important component of the inner mitochondrial membrane where it constitutes about 20% of the total lipid composition. It is essential for the optimal function of numerous enzymes that are involved in mitochondrial energy metabolism (Wikipedia). Cardiolipin biosynthesis occurs mainly in the mitochondria, but there also exists an alternative synthesis route for CDP-diacylglycerol that takes place in the endoplasmic reticulum. This second route may supplement this pathway. All membrane-localized enzymes are coloured dark green in the image. First, dihydroxyacetone phosphate (or glycerone phosphate) from glycolysis is used by the cytosolic enzyme glycerol-3-phosphate dehydrogenase [NAD(+)] to synthesize sn-glycerol 3-phosphate. Second, the mitochondrial outer membrane enzyme glycerol-3-phosphate acyltransferase esterifies an acyl-group to the sn-1 position of sn-glycerol 3-phosphate to form 1-acyl-sn-glycerol 3-phosphate (lysophosphatidic acid or LPA). Third, the enzyme 1-acyl-sn-glycerol-3-phosphate acyltransferase converts LPA into phosphatidic acid (PA or 1,2-diacyl-sn-glycerol 3-phosphate) by esterifying an acyl-group to the sn-2 position of the glycerol backbone. PA is then transferred to the inner mitochondrial membrane to continue cardiolipin synthesis. Fourth, magnesium-dependent phosphatidate cytidylyltransferase catalyzes the conversion of PA into CDP-diacylglycerol. Fifth, CDP-diacylglycerol--glycerol-3-phosphate 3-phosphatidyltransferase synthesizes phosphatidylglycerophosphate (PGP). Sixth, phosphatidylglycerophosphatase and protein-tyrosine phosphatase dephosphorylates PGP to form phosphatidylglycerol (PG). Last, cardiolipin synthase catalyzes the synthesis of cardiolipin by transferring a phosphatidyl group from a second CDP-diacylglycerol to PG. It requires a divalent metal cation cofactor.

Reactions among these elements
1. Dihydroxyacetone phosphate + NADH => Glycerol 3-phosphate + NAD; enzyme: Glycerol-3-phosphate dehydrogenase [NAD(+)], cytoplasmic (Gpd1)

Proteins
Glycerol-3-phosphate dehydrogenase [NAD(+)], cytoplasmic (Gpd1, P13707); Glycerol-3-phosphate dehydrogenase [NAD(+)], cytoplasmic (Gpd1, Q5DTS5); 1-Acyl-sn-glycerol-3-phosphate acyltransferase epsilon (Agpat5, Q9D1E8); 1-acyl-sn-glycerol-3-phosphate acyltransferase epsilon (Agpat5, Q8CGN6); Phosphatidate cytidylyltransferase 2 (Cds2, Q99L43); Phosphatidate cytidylyltransferase 2 (Cds2, Q6NSU1); CDP-diacylglycerol--glycerol-3-phosphate 3-phosphatidyltransferase, mitochondrial (Pgs1, Q8BHF7); CDP-diacylglycerol--glycerol-3-phosphate 3-phosphatidyltransferase, mitochondrial (Pgs1, Q8R4R7); Phosphatidylglycerophosphatase and protein-tyrosine phosphatase 1 (Ptpmt1, Q66GT5); Phosphatidylglycerophosphatase and protein-tyrosine phosphatase 1 (Ptpmt1, Q9D622); Glycerol-3-phosphate acyltransferase; Cardiolipin synthase

Genes in the diagram
Gpam, Crls1

Metabolites
CDP-DG(a-15:0/i-24:0); Coenzyme A; Cytidine monophosphate; Cytidine triphosphate; Dihydroxyacetone phosphate; Glycerol 3-phosphate; Hydrogen Ion; NAD; NADH; PG(16:0/16:0); Phosphate; Pyrophosphate; Tridecanoyl-CoA; Water

References
PMID 3027100, PMID 3755721, PMID 3015943, PMID 1721057, PMID 16682971, PMID 16141072